Starch and sucrose metabolism in Streptococcus pneumoniae GA47439
Subsystem of AGORA2 Streptococcus pneumoniae GA47439, a genome-scale metabolic model of Streptococcus pneumoniae GA47439, version 2.01. It holds 19 reactions and 7 genes.

reaction | equation | compartment | EC | gene rule | PMID
AMALT1: Amylomaltase (maltotriose) | Maltose + maltotriose => D-glucose + Maltotetraose | cytosol | 2.4.1.25 | SPAR119_RS12670 | -
MADGBG: beta-glucosidase (methyl-alpha-D-glucoside) | H2O + alpha-Methyl-D-glucoside <=> D-glucose + methanol | cytosol | 3.2.1.21 | SPAR119_RS12170 or SPAR119_RS04320 | -
MBDGBG: beta-glucosidase | H2O + beta-Methylglucoside <=> D-glucose + methanol | cytosol | 3.2.1.21 | SPAR119_RS12170 or SPAR119_RS04320 | -
AMALT2: Amylomaltase (maltotetraose) | Maltose + Maltotetraose => D-glucose + maltopentaose | cytosol | 2.4.1.25 | SPAR119_RS12670 | -
AMALT3: Amylomaltase (maltopentaose) | Maltose + maltopentaose => D-glucose + Maltohexaose | cytosol | 2.4.1.25 | SPAR119_RS12670 | -
AMALT4: Amylomaltase (maltohexaose) | Maltose + Maltohexaose => D-glucose + maltoheptaose | cytosol | 2.4.1.25 | SPAR119_RS12670 | -
MLTP3: Maltodextrin phosphorylase (maltoheptaose) | maltoheptaose + phosphate <=> D-Glucose 1-phosphate + Maltohexaose | cytosol | 2.4.1.1 | SPAR119_RS12665 | -
MLTP1: Maltodextrin phosphorylase (maltopentaose) | maltopentaose + phosphate <=> D-Glucose 1-phosphate + Maltotetraose | cytosol | 2.4.1.1 | SPAR119_RS12665 | -
MLTP2: Maltodextrin phosphorylase (maltohexaose) | Maltohexaose + phosphate <=> D-Glucose 1-phosphate + maltopentaose | cytosol | 2.4.1.1 | SPAR119_RS12665 | -
AMY2e: Alpha-Amylase, Extracellular (Glygn2 -> Glygn4) | glycogen, structure 2 (glycogenin-1,6-{7[1,4-Glc], 4[1,4-Glc]}) + 8 H2O => 8 D-glucose + glycogen, structure 4 (glycogenin-1,6-{2[1,4-Glc], [1,4-Glc]}) | extracellular space | - | - | -
O16G1e: Oligo-1, 6-Glucosidase (Glygn4 -> Glygn5), Extracellular | glycogen, structure 4 (glycogenin-1,6-{2[1,4-Glc], [1,4-Glc]}) + H2O => D-glucose + glycogen, structure 5 (glycogenin-2[1,4-Glc]) | extracellular space | - | - | -
GAMYe: Glucoamylase, Extracellular (Glygn5 -> Malt) | glycogen, structure 5 (glycogenin-2[1,4-Glc]) + H2O => Tyr-194 of apo-glycogenin protein (primer for glycogen synthesis) + Maltose | extracellular space | - | - | -
BGLA: 1,4-beta-D-Glucan glucohydrolase | cellobiose + H2O => 2 D-glucose | cytosol | 3.2.1.21 | SPAR119_RS04320 or SPAR119_RS12170 | -
FFSD: beta-fructofuranosidase | H2O + Sucrose 6-phosphate => D-Fructose + D-Glucose 6-phosphate | cytosol | 3.2.1.26 | - | -
GLCS1: glycogen synthase (ADPGlc) | ADP alpha-D-glucoside(2-) => ADP + Glycogen + H+ | cytosol | 2.4.1.21 | SPAR119_RS08120 | -
GLCP: glycogen phosphorylase | Glycogen + phosphate => D-Glucose 1-phosphate | cytosol | - | SPAR119_RS12665 | -
MALT: Alpha-Glucosidase | H2O + Maltose => 2 D-glucose | cytosol | 3.2.1.20 | SPAR119_RS04515 | -
MALT6PH: maltose-6-phosphate hydrolase | H2O + Maltose 6-phosphate => D-Glucose 6-phosphate + D-glucose | cytosol | 3.2.1.122 | - | -
TRE6PH: trehalose-6-phosphate hydrolase | H2O + alpha,alpha-Trehalose 6-phosphate => D-Glucose 6-phosphate + D-glucose | cytosol | 3.2.1.93 | SPAR119_RS11330 | -

Genes: SPAR119_RS12670, SPAR119_RS04320, SPAR119_RS12170, SPAR119_RS12665, SPAR119_RS08120, SPAR119_RS04515, SPAR119_RS11330